A KEGG organism pathway
Organism: Mycoplasmopsis canis LV (Prokaryotes > Bacteria > Mycoplasmatota > Mycoplasmopsis)
Genes are placed on KEGG's reference pathway by orthology. The organism may not use every step.

Genes
AAW50_03055: thiouridylase [K00566; EC 2.8.1.13]
AAW50_02285: thiamine biosynthesis protein ThiI [K03151; EC 2.8.1.4]

This pathway is Sulfur relay system - Mycoplasmopsis canis LV.
KEGG pathway mcas04122
Class: Genetic Information Processing > Folding, sorting and degradation
